KBase model GCF_000020905.1, a genome-scale metabolic model of Desulfurococcus amylolyticus 1221n: subsystems with one or two reactions
The model file names no subsystems; reactions are grouped by the subsystem or pathway that their identifiers have in BiGG, VMH, KEGG or MetaCyc, so a group may be only a fragment of its pathway.

(aminomethyl)phosphonate degradation
- H2O + PPi -> 2 Phosphate + H+ in the cytosol. diphosphate phosphohydrolase (EC 3.6.1.1), encoded by ppa [DKAM_RS04975].

Cysteine Metabolism
- H2S2O3 + O-Acetyl-L-serine + trdrd -> Acetate + H+ + Sulfite + L-Cysteine + trdox in the cytosol. O3-acetyl-L-serine:thiosulfate 2-amino-2-carboxyethyltransferase (reducing, L-cysteine-forming) (EC 2.5.1.47, 2.5.1.49), encoded by DKAM_RS01790.

Transport, Vacuolar
- H2O [cytosol] -> H2O [extracellular space]. H2Ot5, no gene assigned.

Purine and Pyrimidine Biosynthesis
- S-Dihydroorotate + Menaquinone 8 -> Orotate + Menaquinol 8 in the cytosol. dihydroorotic acid (menaquinone-8) (EC 1.3.3.1), encoded by DKAM_RS02275 and pyrD [DKAM_RS02270].

Fatty Acid Degradation
- 2 Acetyl-CoA <-> CoA + Acetoacetyl-CoA in the cytosol. Acetyl-CoA:acetyl-CoA C-acetyltransferase (EC 2.3.1.9), encoded by DKAM_RS03155.
- 8 NADH + 9 Acetyl-CoA + 7 H2O2 + 9 H+ -> 8 H2O + 8 NAD + 7 O2 + 8 CoA + Octadecenoyl-CoA in the cytosol. Fatty acid oxidation (double bond on odd num. carbon), peroxisomal, no gene assigned.

Cyanoamino acid metabolism
- L-Glutamate + L-3-Cyanoalanine <-> H2O + gamma-Glutamyl-beta-cyanoalanine in the cytosol. (5-Glutamyl)-peptide:amino-acid 5-glutamyltransferase (EC 2.3.2.2), encoded by DKAM_RS00940.

Synthesis and degradation of ketone bodies
- H2O + Acetyl-CoA + Acetoacetyl-CoA -> CoA + H+ + HMG-CoA in the cytosol. acetyl-CoA:acetoacetyl-CoA C-acetyltransferase (thioester-hydrolysing, carboxymethyl-forming) (EC 2.3.3.10, 4.1.3.5), encoded by DKAM_RS01850.
- Succinate + Acetoacetyl-CoA -> Succinyl-CoA + Acetoacetate in the cytosol. succinyl-CoA:acetoacetate CoA-transferase (EC 2.8.3.5), no gene assigned.

Pyruvate metabolism
- H2O + ATP + Pyruvate -> Phosphate + AMP + Phosphoenolpyruvate + 3 H+ in the cytosol. ATP:pyruvate,water phosphotransferase (EC 2.7.9.2), encoded by ppsA [DKAM_RS03015].
- H2O + CO2 + Phosphoenolpyruvate -> Phosphate + Oxaloacetate + H+ in the cytosol. phosphate:oxaloacetate carboxy-lyase (adding phosphate;phosphoenolpyruvate-forming) (EC 4.1.1.31), no gene assigned.

Citrate cycle (TCA cycle)
- ATP + CoA + Succinate <-> ADP + Phosphate + Succinyl-CoA in the cytosol. Succinate:CoA ligase (ADP-forming) (EC 6.2.1.5), encoded by sucD [DKAM_RS04985] and sucC [DKAM_RS04990].

Lipoic acid metabolism
- ATP + Lipoate <-> PPi + Lipoyl-AMP in the cytosol. ATP:lipoate adenylyltransferase (EC 2.7.7.63), encoded by DKAM_RS00380.

superpathway of chorismate metabolism
- H2O + GTP -> Formate + H+ + 7,8-Dihydroneopterin 3'-triphosphate in the cytosol. GTP 7,8-8,9-dihydrolase (EC 3.5.4.16), encoded by DKAM_RS02025.
- 1-4-Dihydroxy-2-naphthoate + Farnesylfarnesylgeraniol -> CO2 + PPi + 2-Demethylmenaquinol 8 in the cytosol. 1,4-dihydroxy-2-naphthoate octaprenyltransferase (EC 2.5.1.74), no gene assigned.

Lysine degradation
- 2-Oxo-6-aminocaproate -> H2O + H+ + delta1-Piperideine-2-carboxylate in the cytosol. 6-Amino-2-oxohexanoate cyclation, no gene assigned.

Streptomycin biosynthesis
- H2O + Inositol 3-phosphate -> Phosphate + L-Inositol in the cytosol. 1D-myo-Inositol 3-phosphate phosphohydrolase (EC 3.1.3.25), encoded by DKAM_RS04325.
- ATP + D-Glucose <-> ADP + H+ + D-glucose-6-phosphate in the cytosol. ATP:D-glucose 6-phosphotransferase (EC 2.7.1.1, 2.7.1.2), encoded by DKAM_RS02610.

Oxidoreduction of electron transfer metabolites
- NADH [cytosol] + 4.5 H+ [cytosol] + Ubiquinone-8 [cytosol] <-> NAD [cytosol] + 3.5 H+ [extracellular space] + Ubiquinol-8 [cytosol]. NADH dehydrogenase (ubiquinone-8 & 3.5 protons) (EC 1.6.5.3), encoded by DKAM_RS02095 or (DKAM_RS01975 and DKAM_RS04540 and DKAM_RS04485 and DKAM_RS04525 and DKAM_RS04530 and nuoB [DKAM_RS04535] and DKAM_RS01925 and DKAM_RS01980).

Glutathione metabolism
- H2O + GSH <-> L-Glutamate + Cys-Gly in the cytosol. glutathione gamma-glutamylaminopeptidase (EC 2.3.2.2, 3.4.19.13), encoded by DKAM_RS00940.
- H2O + Cys-Gly <-> Glycine + L-Cysteine in the cytosol. L-cysteinylglycine dipeptidase (EC 3.4.11.1, 3.4.11.2, 3.4.11.23), encoded by map [DKAM_RS06025] or DKAM_RS04330 or DKAM_RS02600 or DKAM_RS02600.

Vitamin B6 metabolism
- H2O + 4-(Phosphonooxy)-threonine -> Phosphate + 4-Hydroxy-L-threonine in the cytosol. O-Phospho-4-hydroxy-L-threonine phospho-lyase (adding water) (EC 4.2.3.1), encoded by DKAM_RS02300 and DKAM_RS02925 and DKAM_RS06320.
- L-Glutamine + Glyceraldehyde3-phosphate + D-Ribulose5-phosphate -> 3 H2O + Phosphate + Pyridoxal phosphate + L-Glutamate + H+ in the cytosol. Pyridoxal 5-phosphate synthase, encoded by pdxT [DKAM_RS02305] or pdxS [DKAM_RS02310].

Glycerolipid metabolism
- ATP + Glycerol <-> ADP + H+ + Glycerol-3-phosphate in the cytosol. ATP:glycerol 3-phosphotransferase (EC 2.7.1.30), encoded by glpK [DKAM_RS04175].
- NAD + Glycerol <-> NADH + H+ + D-Glyceraldehyde in the cytosol. Glycerol:NAD+ oxidoreductase (EC 1.1.1.-, 1.1.1.1, 1.1.1.21), encoded by DKAM_RS05485.

Fatty acid elongation
- Acetyl-CoA + Butyryl-CoA <-> CoA + 3-Oxohexanoyl-CoA in the cytosol. butanoyl-CoA:acetyl-CoA C-butanoyltransferase (EC 2.3.1.16, 2.3.1.9), encoded by DKAM_RS03155.

Valine, leucine, and isoleucine metabolism
- NAD + 3-Hydroxyisobutyrate <-> NADH + H+ + 3-Oxo-2-methylpropanoate in the cytosol. 3-Hydroxy-2-methylpropanoate:NAD+ oxidoreductase (EC 1.1.1.31), encoded by DKAM_RS03220.
- NADH + H+ + Dimethylacryloyl-CoA -> NAD + Isovaleryl-CoA in the cytosol. acyl-CoA dehydrogenase (isovaleryl-CoA) (EC 1.3.99.10), no gene assigned.

Central Metabolism
- CO2 + H+ + Succinyl-CoA + Reducedferredoxin <-> CoA + 2-Oxoglutarate + Oxidizedferredoxin in the cytosol. 2-oxoglutarate synthase (rev) (EC 1.2.7.3), encoded by DKAM_RS02560 or DKAM_RS02550 or DKAM_RS02555 or DKAM_RS02565.

Channel-type facilitator
- H+ [extracellular space] + K+ [cytosol] <-> H+ [cytosol] + K+ [extracellular space]. potassium transport out via proton antiport (EC 2.A.37.-.-), encoded by DKAM_RS05255 or DKAM_RS05205.

Nucleotide Metabolism
- AMP + Triphosphate <-> ADP + PPi in the cytosol. adenylate kinase (Inorganic triphosphate), encoded by DKAM_RS04285.

arsenic detoxification (mammals)
- Arsenite [cytosol] <-> Arsenite [extracellular space]. arsenite transporter via uniport, encoded by DKAM_RS01495.

superpathway of histidine, purine, and pyrimidine biosynthesis
- S-Dihydroorotate + Ubiquinone-8 -> Orotate + Ubiquinol-8 in the cytosol. (S)-dihydroorotate:quinone oxidoreductase (EC 1.3.3.1, 1.3.5.2), encoded by DKAM_RS02275 and pyrD [DKAM_RS02270].

Fructose and mannose metabolism
- D-mannose-6-phosphate <-> D-Mannose1-phosphate in the cytosol. D-Mannose 6-phosphate 1,6-phosphomutase (EC 5.4.2.8), encoded by glmM [DKAM_RS00060] and DKAM_RS00570.

superpathway of purine nucleotides de novo biosynthesis II
- ATP + Formate + GAR -> ADP + Phosphate + H+ + N-Formyl-GAR in the cytosol. glycinamide ribonucleotide transformylase (EC 2.1.2.-), encoded by purT [DKAM_RS02510].

Phenylalanine metabolism
- 2-Oxoglutarate + L-Phenylalanine <-> L-Glutamate + Phenylpyruvate in the cytosol. L-Phenylalanine:2-oxoglutarate aminotransferase (EC 2.6.1.1, 2.6.1.5, 2.6.1.57), encoded by DKAM_RS03190 and DKAM_RS01830.

Glyoxylate and dicarboxylate metabolism
- NADH + CO2 + NH3 + 5-10-Methylenetetrahydrofolate -> NAD + Glycine + Tetrahydrofolate in the cytosol. glycine synthase (EC 1.4.4.2, 1.8.1.4, 2.1.2.10), no gene assigned.
- CO2 + Glycolaldehyde -> H+ + Hydroxypyruvate in the cytosol. hydroxypyruvate carboxy-lyase (glycolaldehyde-forming) (EC 4.1.1.40), no gene assigned.

Carbon fixation in photosynthetic organisms
- Phosphate + D-fructose-6-phosphate -> H2O + Acetylphosphate + D-Erythrose4-phosphate in the cytosol. D-fructose-6-phosphate D-erythrose-4-phosphate-lyase (adding phosphate; acetyl-phosphate-forming) (EC 4.1.2.22), no gene assigned.

Proline Metabolism
- NADPH + L-Glutamate + 2 H+ -> H2O + NADP + L-Glutamate5-semialdehyde in the cytosol. D1-pyrroline-5-carboxylate dehydrogenase, mitochondrial, no gene assigned.

ATP biosynthesis
- ADP [cytosol] + Phosphate [cytosol] + 4 H+ [extracellular space] -> H2O [cytosol] + ATP [cytosol] + 3 H+ [cytosol]. F(1)-ATPase (EC 3.6.3.14, 7.1.2.2), no gene assigned.

1,3-propanediol biosynthesis (engineered)
- D-Glucose [extracellular space] + H+ [extracellular space] -> D-Glucose [cytosol] + H+ [cytosol]. D-glucose transport in via proton symport, no gene assigned.

superpathway of purines degradation in plants
- NH3 + Xanthosine -> H2O + H+ + Guanosine in the cytosol. Guanosine aminohydrolase (EC 3.5.4.15), no gene assigned.

NAD de novo biosynthesis II (from tryptophan)
- L-Alanine + H+ + 3-Hydroxyanthranilate -> H2O + 3-Hydroxykynurenine in the cytosol. Kynureninase (EC 3.7.1.3), no gene assigned.
- H2O + NADP + 3-Hydroxykynurenine -> NADPH + O2 + H+ + L-Kynurenine in the cytosol. Kynurenine 3-monooxygenase (EC 1.14.13.9), no gene assigned.

Nucleotides and nucleic acids
- CO2 + H2O2 + H+ + Allantoin -> 2 H2O + O2 + Urate in the cytosol. uricase (EC 1.7.3.3), no gene assigned.

poly(ribitol phosphate) wall teichoic acid biosynthesis I (B. subtilis)
- UDP-N-acetyl-D-mannosamine + Undecaprenyl diphospho N-acetyl-glucosamine -> UDP + N-Acetyl-beta-D-mannosaminyl-1,4-N-acetyl-D- glucosaminyldiphosphoundecaprenol in the cytosol. UDP-N-acetyl-D-mannosamine:N-acetyl-beta-D-glucosaminyldiphosphoundecaprenol beta-1,4-N-acetylmannosaminyltransferase (EC 2.4.1.187), no gene assigned.

L-leucine degradation I
- NADH + CO2 + Isovaleryl-CoA -> NAD + CoA + 4MOP in the cytosol. 4-methyl-2-oxopentanoate:NAD+ oxidoreductase (CoA-mehtylpropanoylating) (EC 1.2.1.25), no gene assigned.

trehalose biosynthesis I
- UDP + Trehalose 6-phosphate -> UDP-glucose + D-glucose-6-phosphate in the cytosol. UDPglucose:D-glucose-6-phosphate 1-alpha-D-glucosyltransferase (EC 2.4.1.15), no gene assigned.

formaldehyde assimilation I (serine pathway)
- Formaldehyde + Tetrahydrofolate -> H2O + 5-10-Methylenetetrahydrofolate in the cytosol. formaldehyde thf binding, no gene assigned.

L-lysine biosynthesis I
- Pyruvate + L-Aspartate4-semialdehyde -> 2 H2O + H+ + Dihydrodipicolinate in the cytosol. L-Aspartate-4-semialdehyde hydro-lyase (adding pyruvate and cyclizing) (EC 4.2.1.52), no gene assigned.

Biosynthesis of vancomycin group antibiotics
- CO2 + (S)-4-Hydroxymandelate -> O2 + p-hydroxyphenylpyruvate in the cytosol. 4-hydroxyphenylpyruvate:oxygen oxidoreductase (decarboxylating) (EC 1.13.11.46), no gene assigned.

L-glutamate degradation V (via hydroxyglutarate)
- NADH + 2-Oxoglutarate + H+ -> NAD + 2-Hydroxyglutarate in the cytosol. rxn11732 (EC 1.1.1.95), no gene assigned.

C5-Branched dibasic acid metabolism
- CoA + H+ + 2-Hydroxyglutarate -> H2O + Glyoxalate + Propionyl-CoA in the cytosol. propanoyl-CoA:glyoxylate C-propanoyltransferase (thioester-hydrolysing, 2-carboxyethyl-forming) (EC 2.3.3.11), no gene assigned.

beta-Alanine metabolism
- NADH + CO2 + Acetyl-CoA -> NAD + CoA + 3-Oxopropanoate in the cytosol. 3-Oxopropanoate:NAD+ oxidoreductase (decarboxylating, CoA-acetylating) (EC 1.2.1.18, 1.2.1.27), no gene assigned.
- L-Glutamate + 3-Oxopropanoate -> 2-Oxoglutarate + beta-Alanine in the cytosol. beta-alanine:2-oxoglutarate aminotransferase (EC 2.6.1.19, 2.6.1.55), no gene assigned.

D-Alanine metabolism
- ATP + 2 D-Alanine -> ADP + Phosphate + H+ + Ala-Ala in the cytosol. D-AlanineD-Alanine ligase (ADP-forming) (EC 6.3.2.4), no gene assigned.

NAD de novo biosynthesis IV (anaerobic)
- L-Aspartate + Fumarate -> Succinate + H+ + Iminoaspartate in the cytosol. L-aspartate : fumarate oxidoreductase (deaminating) (EC 1.4.3.16), no gene assigned.

Teichoic acid biosynthesis
- Isopentenyldiphosphate + all-trans-Hexaprenyl diphosphate -> PPi + H+ + all-trans-Heptaprenyl diphosphate in the cytosol. trans-hexaprenyltranstransferase (EC 2.5.1.-, 2.5.1.30), no gene assigned.

Valine, leucine and isoleucine biosynthesis
- 2,3-Dihydroxy-3-methylvalerate -> H2O + 3MOP in the cytosol. (R)-2,3-Dihydroxy-3-methylpentanoate hydro-lyase (EC 4.2.1.9), no gene assigned.

Taurine and hypotaurine metabolism
- ADP + Acetylphosphate -> ATP + Acetate in the cytosol. ATP:acetate phosphotransferase (EC 2.7.2.1, 2.7.2.15), no gene assigned.

Fatty acid synthesis
- 8 H2O + 16 NADP + 7 CO2 + 7 ACP + Octadecanoyl-ACP -> 16 NADPH + 15 H+ + Acetoacetyl-ACP + 7 Malonyl-acyl-carrierprotein- in the cytosol. Fatty acid biosynthesis (n-C18:0), no gene assigned.

enterobacterial common antigen biosynthesis
- UDP-N-acetylglucosamine + Undecaprenylphosphate -> UMP + Undecaprenyl diphospho N-acetyl-glucosamine in the cytosol. UDP-N-acetyl-D-glucosamine:undecaprenyl-phosphate N-acetyl-D-glucosamine phosphotransferase (EC 2.7.8.33), no gene assigned.

Aminobenzoate degradation
- CO2 + H2O2 + p-Hydroxybenzaldehyde -> O2 + H+ + (S)-4-Hydroxymandelate in the cytosol. (S)-2-Hydroxy-2-(4-hydroxyphenyl)acetate:oxygen 1-oxidoreductase (EC 1.1.3.19), no gene assigned.

Fatty acid activation
- PPi + AMP + Octadecenoyl-CoA -> ATP + CoA + octadecenoate in the cytosol. fatty-acid--CoA ligase (octadecenoate), no gene assigned.

Threonine and Lysine Metabolism
- NADPH + NH3 + 2 H+ + tetrahydrodipicolinate -> NADP + meso-2,6-Diaminopimelate in the cytosol. diaminopimelate dehydrogenase, no gene assigned.

Biosynthesis of siderophore group nonribosomal peptides
- Pyruvate + SALC -> Isochorismate in the cytosol. isochorismate pyruvate-lyase (salicylate-forming) (EC 4.2.99.21), no gene assigned.

Naphthalene degradation
- H2O + NADP + Gentisate -> NADPH + O2 + H+ + SALC in the cytosol. salicylate,NADPH:oxygen oxidoreductase (5-hydroxylating) (EC 1.14.13.-), no gene assigned.

Benzoate degradation
- H2O + NAD + Protocatechuate -> NADH + O2 + H+ + 4-Hydroxybenzoate in the cytosol. 4-hydroxybenzoate,NADH:oxygen oxidoreductase (3-hydroxylating) (EC 1.14.13.33), no gene assigned.

superpathway of branched chain amino acid biosynthesis
- NADPH + H+ + 2-Aceto-2-hydroxybutanoate -> NADP + 2,3-Dihydroxy-3-methylvalerate in the cytosol. ketol-acid reductoisomerase (2-Acetolactate) (EC 1.1.1.86), no gene assigned.